Streptomyces albus (jmcamza/biotech-strains-gems): Fatty acid activation
Organism: Streptomyces albus
6 reactions and 8 genes.
The model file names no subsystems; reactions are grouped by the subsystem or pathway that their identifiers have in BiGG, VMH, KEGG or MetaCyc, so a group may be only a fragment of its pathway.

1. Fatty acid  CoA ligase  hexadecanoate (FACOAL160), EC 6.2.1.3
   ATP + CoA + Hexadecanoate (n-C16:0) -> AMP + Palmitoyl-CoA (n-C16:0CoA) + Diphosphate  (cytosol)
   Genes: WP_040246368.1 or WP_040253699.1 or WP_040254046.1 or WP_040254315.1 or WP_040254894.1 or WP_052482027.1 or WP_052482462.1 or WP_078845438.1

2. Fatty acid  CoA ligase  hexadecenoate (FACOAL161)
   ATP + CoA + Hexadecenoate (n-C16:1) -> AMP + Hexadecenoyl-CoA (n-C16:1CoA) + Diphosphate  (cytosol)
   Genes: WP_040246368.1 or WP_040254046.1 or WP_040254894.1 or WP_052482462.1 or WP_078845438.1

3. Fatty acid  CoA ligase  octadecanoate (FACOAL180), EC 6.2.1.3
   ATP + CoA + Octadecanoate (n-C18:0) -> AMP + Diphosphate + Stearoyl-CoA (n-C18:0CoA)  (cytosol)
   Genes: WP_040254046.1 or WP_052482462.1

4. Fatty acid  CoA ligase  octadecenoate (FACOAL181)
   ATP + CoA + Octadecenoate (n-C18:1) -> AMP + Octadecenoyl-CoA (n-C18:1CoA) + Diphosphate  (cytosol)
   Genes: WP_040246368.1 or WP_040254046.1 or WP_040254894.1 or WP_052482462.1 or WP_078845438.1

5. Fatty-acid--CoA ligase (FACOAL200)
   ATP + CoA + Arachidic acid -> AMP + Diphosphate + Arachidyl coenzyme A  (cytosol)
   Genes: WP_040254046.1 or WP_052482462.1

6. Fatty-acid--CoA ligase (octanoate) (FACOAL80), EC 6.2.1.3
   ATP + CoA + Octanoate (n-C8:0) -> AMP + Octanoyl-CoA (n-C8:0CoA) + Diphosphate  (cytosol)
   Genes: WP_040254046.1 or WP_052482462.1

Genes: WP_040246368.1, WP_040253699.1, WP_040254046.1, WP_040254315.1, WP_040254894.1, WP_052482027.1, WP_052482462.1, WP_078845438.1